AGORA2 Lactococcus garvieae LG9: Tryptophan metabolism
Organism: Lactococcus garvieae LG9
3 reactions and 3 genes.
Reactions are grouped by the subsystem they have in other AGORA2 strains.

reaction | equation | compartment | EC | gene rule | PMID
3-Hydroxykynurenamine Decarboxy-Lyase | 3-hydroxy-L-kynurenine + H+ → 3-Hydroxykynurenamine + CO2 | cytoplasm | 1.1.1.59 | I6G86_RS08320 [WP_016170893.1] | -
Acetyl Coenzyme A C-Acetyltransferase | 2 Acetyl-CoA ⇌ Acetoacetyl-CoA + CoA | cytoplasm | 2.3.1.9 | WP_019299421.1 or KS5_RS0109070 or KS5_RS0109070 | -
3-Hydroxyanthranilate carboxylyase | 3-hydroxyanthranilate ⇌ 2-Aminophenol + CO2 | cytoplasm | - | I6G86_RS08320 [WP_016170893.1] | -

Genes: I6G86_RS08320, WP_019299421.1, KS5_RS0109070